Alternate Carbon Metabolism in an organism or community that the file does not name
Subsystem of SRR9206475.asm1 (Gibbons-Lab/2021_microbiome_course_data), a genome-scale metabolic model of an organism or community that the file does not name. It holds 129 reactions and 102 genes.
The model file names no subsystems; reactions are grouped by the subsystem or pathway that their identifiers have in BiGG, VMH, KEGG or MetaCyc, so a group may be only a fragment of its pathway.

1. S-Propane-1,2-diol facilitated transport
   (S)-Propane-1,2-diol [extracellular space] <-> (S)-Propane-1,2-diol [cytosol]
   Genes: k141_226_32

2. Lacaldehyde reductase (S-propane-1,2-diol forming), EC 1.1.1.77
   H+ + L-Lactaldehyde + NADH <-> (S)-Propane-1,2-diol + NAD+  (cytosol)
   Genes: k141_146_3

3. 1,3-propanediol dehydrogenase
   3-Hydroxypropanal + H+ + NADPH <-> 1,3-Propanediol + NADP+  (cytosol)
   Genes: k141_897_56

4. 2-dehydro-D-gluconate reductase (NADH)
   2-Dehydro-D-gluconate + H+ + NADH -> D-Gluconate + NAD+  (cytosol)
   Genes: k141_873_36

5. 5-keto-D-gluconate 5-reductase
   D-Gluconate + NAD+ <-> 5-Dehydro-D-gluconate + H+ + NADH  (cytosol)
   Genes: k141_107_30

6. 5-dehydro-D-gluconate reductase, EC 1.1.1.69
   5-Dehydro-D-gluconate + H+ + NADPH -> D-Gluconate + NADP+  (cytosol)
   Genes: k141_107_30

7. Gluconokinase, EC 2.7.1.12
   ATP + D-Gluconate -> 6-Phospho-D-gluconate + ADP + H+  (cytosol)

8. L-idonate 5-dehydrogenase, EC 1.1.1.264, 1.1.1.366
   5-Dehydro-D-gluconate + H+ + NADH <-> L-Idonate + NAD+  (cytosol)

9. 2-dehydro-D-gluconate reductase (NADPH), EC 1.1.1.215
   2-Dehydro-D-gluconate + H+ + NADPH -> D-Gluconate + NADP+  (cytosol)
   Genes: k141_873_36

10. Alpha-amylase (periplasm)
   1,4-alpha-D-glucan -> Maltohexaose  (periplasm)
   Genes: k141_582_12

11. N-acetylmuramate 6-phosphate hydrolase, EC 4.2.1.126
   N-acetylmuramate 6-phosphate + H2O -> N-Acetyl-D-glucosamine 6-phosphate + D-Lactate  (cytosol)

12. N-acetylglucosamine-6-phosphate deacetylase, EC 3.5.1.25
   N-Acetyl-D-glucosamine 6-phosphate + H2O -> Acetate + D-Glucosamine 6-phosphate  (cytosol)
   Genes: k141_727_17 or k141_727_18

13. Glucosamine-6-phosphate deaminase, EC 3.5.99.6
   D-Glucosamine 6-phosphate + H2O -> D-Fructose 6-phosphate + Ammonium  (cytosol)
   Genes: k141_303_53

14. D-fructose 6-phosphate phosphatase
   D-Fructose 6-phosphate + H2O -> D-Fructose + Phosphate  (cytosol)
   Genes: k141_266_81 or k141_825_29

15. Hexokinase (D-fructose:ATP), EC 2.7.1.1, 2.7.1.4
   ATP + D-Fructose -> ADP + D-Fructose 6-phosphate + H+  (cytosol)
   Genes: k141_294_167 or k141_651_4 or k141_825_245

16. Mannose-6-phosphate isomerase, EC 5.3.1.8
   D-Mannose 6-phosphate <-> D-Fructose 6-phosphate  (cytosol)
   Genes: k141_459_37 or k141_481_33 or k141_857_44

17. Xylose isomerase, EC 5.3.1.5
   D-Glucose <-> D-Fructose  (cytosol)
   Genes: k141_458_18

18. N-acetylmannosamine 6-phosphate epimerase, EC 5.1.3.9
   N-Acetyl-D-mannosamine 6-phosphate <-> N-Acetyl-D-glucosamine 6-phosphate  (cytosol)

19. Alcohol dehydrogenase (methanol), EC 1.1.1.244
   Methanol + NAD+ <-> Formaldehyde + H+ + NADH  (cytosol)
   Genes: k141_146_3

20. Alcohol dehydrogenase (glycerol), EC 1.1.1.21, 1.1.1.72
   D-Glyceraldehyde + H+ + NADH <-> Glycerol + NAD+  (cytosol)
   Genes: k141_141_18 or k141_146_3 or k141_605_11

21. Glycerol kinase, EC 2.7.1.30
   ATP + Glycerol -> ADP + Glycerol 3-phosphate + H+  (cytosol)
   Genes: k141_714_82

22. Glycerol-3-phosphate dehydrogenase (NADP), EC 1.1.1.94
   Glycerol 3-phosphate + NADP+ <-> Dihydroxyacetone phosphate + H+ + NADPH  (cytosol)
   Genes: k141_294_180

23. Alkaline phosphatase, EC 3.1.3.1, 3.1.3.2
   Dihydroxyacetone phosphate + H2O -> Dihydroxyacetone + Phosphate  (cytosol)
   Genes: k141_281_19 or k141_582_18

24. Dihydroxyacetone phosphotransferase, EC 2.7.1.121
   Dihydroxyacetone + Phosphoenolpyruvate -> Dihydroxyacetone phosphate + Pyruvate  (cytosol)
   Genes: k141_302_12

25. L-fuculose 1-phosphate aldolase, EC 4.1.2.17
   L-Fuculose 1-phosphate <-> Dihydroxyacetone phosphate + L-Lactaldehyde  (cytosol)
   Genes: k141_481_22

26. Rhamnulose-1-phosphate aldolase, EC 4.1.2.19
   L-Rhamnulose 1-phosphate <-> Dihydroxyacetone phosphate + L-Lactaldehyde  (cytosol)
   Genes: k141_146_4 or k141_146_7

27. Tagatose-bisphosphate aldolase, EC 4.1.2.40
   D-Tagatose 1,6-biphosphate <-> Dihydroxyacetone phosphate + Glyceraldehyde 3-phosphate  (cytosol)
   Genes: k141_65_37

28. Methylisocitrate lyase, EC 4.1.3.30
   Methylisocitrate <-> Pyruvate + Succinate  (cytosol)

29. 3-oxoacid CoA-transferase (Succinyl-CoA: 3-methylbutanoate)
   3-Methylbutanoic acid + Succinyl-CoA <-> Isovaleryl-CoA + Succinate  (cytosol)
   Genes: k141_471_22

30. 3-Methylbutanoyl-CoA:(acceptor) 2,3-oxidoreductase, EC 1.3.8.4, 1.3.8.7, 1.3.99.10
   FAD + Isovaleryl-CoA <-> 3-Methylbut-2-enoyl-CoA + FADH2  (cytosol)

31. Propanoyl-CoA: succinate CoA-transferase, EC 2.8.3.1
   Propanoyl-CoA + Succinate -> Propionate (n-C3:0) + Succinyl-CoA  (cytosol)
   Genes: k141_471_22

32. Acetate-CoA ligase (ADP-forming), EC 6.2.1.13
   ATP + CoA + Propionate (n-C3:0) -> ADP + Phosphate + Propanoyl-CoA  (cytosol)
   Genes: k141_146_16

33. 2-methylcitrate synthase, EC 2.3.3.5
   H2O + Oxaloacetate + Propanoyl-CoA -> 2-Methylcitrate + CoA + H+  (cytosol)
   Genes: k141_294_122

34. 2-methylcitrate dehydratase, EC 4.2.1.79
   2-Methylcitrate -> Cis-2-Methylaconitate + H2O  (cytosol)

35. 2-methylisocitrate dehydratase, EC 4.2.1.99
   Cis-2-Methylaconitate + H2O <-> Methylisocitrate  (cytosol)
   Genes: k141_294_124

36. Phosphate acetyltransferase, EC 2.3.1.222, 2.3.1.8
   Phosphate + Propanoyl-CoA -> CoA + Propanoyl phosphate  (cytosol)
   Genes: k141_294_41 or k141_582_6

37. Propionate kinase, EC 2.7.2.15
   ADP + Propanoyl phosphate <-> ATP + Propionate (n-C3:0)  (cytosol)
   Genes: k141_582_7

38. Methylmalonyl-CoA mutase
   Succinyl-CoA -> (S)-Methylmalonyl-CoA  (cytosol)
   Genes: k141_294_147

39. Methylmalonyl-CoA decarboxylase, EC 4.1.1.41, 4.1.1.9
   H+ + (S)-Methylmalonyl-CoA -> CO2 + Propanoyl-CoA  (cytosol)
   Genes: k141_65_33

40. Methylmalonyl-CoA epimerase, EC 5.1.99.1
   (R)-Methylmalonyl-CoA <-> (S)-Methylmalonyl-CoA  (cytosol)
   Genes: k141_65_32

41. Methylmalonyl-CoA mutase, EC 5.4.99.2
   Succinyl-CoA -> (R)-Methylmalonyl-CoA  (cytosol)
   Genes: k141_294_147 or (k141_294_147 and k141_294_148)

42. Glycerol-3-phosphatase, EC 3.1.3.2, 3.1.3.21
   Glycerol 3-phosphate + H2O -> Glycerol + Phosphate  (cytosol)
   Genes: k141_825_29

43. Alcohol dehydrogenase (butanol), EC 1.1.1.-
   Butanol + NAD+ <-> Butanal + H+ + NADH  (cytosol)
   Genes: k141_146_3

44. Aldehyde dehydrogenase (butanal, NAD)
   Butanal + H2O + NAD+ -> Butyrate (n-C4:0) + 2 H+ + NADH  (cytosol)

45. Aldehyde dehydrogenase (propanal, NADP)
   H2O + NADP+ + Propanal -> 2 H+ + NADPH + Propionate (n-C3:0)  (cytosol)
   Genes: k141_897_56

46. Altronate hydrolase, EC 4.2.1.7
   D-Altronate -> 2-Dehydro-3-deoxy-D-gluconate + H2O  (cytosol)
   Genes: k141_714_107

47. 2-dehydro-3-deoxygluconokinase, EC 2.7.1.178, 2.7.1.45
   2-Dehydro-3-deoxy-D-gluconate + ATP -> 2-Dehydro-3-deoxy-D-gluconate 6-phosphate + ADP + H+  (cytosol)
   Genes: k141_714_109

48. N-acetyl-D-mannosamine kinase, EC 2.7.1.60
   N-Acetyl-D-mannosamine + ATP -> N-Acetyl-D-mannosamine 6-phosphate + ADP + H+  (cytosol)
   Genes: k141_812_67 or k141_825_245

49. L-fucose isomerase, EC 5.3.1.3
   D Arabinose <-> D-Ribulose  (cytosol)
   Genes: k141_714_84

50. L-arabinose isomerase, EC 5.3.1.4, 5.3.1.5
   L-Arabinose <-> L-Ribulose  (cytosol)
   Genes: k141_481_21

51. L-ribulokinase (L-ribulose), EC 2.7.1.16
   ATP + L-Ribulose -> ADP + H+ + L-Ribulose 5-phosphate  (cytosol)
   Genes: k141_458_19 or k141_481_20

52. L-ribulose-phosphate 4-epimerase, EC 5.1.3.4
   L-Ribulose 5-phosphate <-> D-Xylulose 5-phosphate  (cytosol)
   Genes: k141_481_22 or k141_849_38

53. 3,5-cyclic-nucleotide phosphodiesterase
   Cyclic diguanosine monophosphate + H2O -> 5-Phosphoguanylyl(3->5)guanosine + H+  (cytosol)
   Genes: k141_368_9 or k141_547_113 or k141_812_76 or k141_873_10 or k141_897_66

54. 2,4-dihydroxyhept-2-ene-1,7-dioic acid aldolase, EC 4.1.2.52
   2,4-Dihydroxyhept-2-enedioate -> Pyruvate + Succinic semialdehyde  (cytosol)

55. 2,5-diketo-D-gluconate reductase
   2,5-diketo-D-gluconate + H+ + NADPH -> 2-Dehydro-L-gulonate + NADP+  (cytosol)
   Genes: k141_818_99

56. 2-Dehydro-L-gulonate reductase to gluconate (NADH)
   2-Dehydro-L-gulonate + H+ + NADH -> D-Gluconate + NAD+  (cytosol)
   Genes: k141_873_36

57. 2-Dehydro-L-gulonate reductase to gluconate (NADPH)
   2-Dehydro-L-gulonate + H+ + NADPH -> D-Gluconate + NADP+  (cytosol)
   Genes: k141_873_36

58. 2-dehydro-L-gulonate reductase (NADH)
   2-Dehydro-L-gulonate + H+ + NADH -> L-Idonate + NAD+  (cytosol)
   Genes: k141_873_36

59. 2-dehydro-L-gulonate reductase (NADPH)
   2-Dehydro-L-gulonate + H+ + NADPH -> L-Idonate + NADP+  (cytosol)
   Genes: k141_873_36

60. 2,5-diketo-D-gluconate reductase (NADH)
   2,5-diketo-D-gluconate + H+ + NADH -> 5-Dehydro-D-gluconate + NAD+  (cytosol)
   Genes: k141_873_36

61. 2,5-diketo-D-gluconate reductase (NADPH), EC 1.1.1.215
   2,5-diketo-D-gluconate + H+ + NADPH -> 5-Dehydro-D-gluconate + NADP+  (cytosol)
   Genes: k141_873_36

62. Deoxyribokinase, EC 2.7.1.15
   ATP + Deoxyribose -> 2-Deoxy-D-ribose 5-phosphate + ADP + H+  (cytosol)
   Genes: k141_651_4

63. Deoxyribose-phosphate aldolase, EC 4.1.2.4
   2-Deoxy-D-ribose 5-phosphate -> Acetaldehyde + Glyceraldehyde 3-phosphate  (cytosol)
   Genes: k141_107_6

64. Aldehyde dehydrogenase (acetaldehyde, NADP), EC 1.2.1.-, 1.2.1.4, 1.2.1.5
   Acetaldehyde + H2O + NADP+ -> Acetate + 2 H+ + NADPH  (cytosol)
   Genes: k141_481_39 or k141_483_30 or k141_897_56

65. D(-)-tartrate dehydratase, EC 4.2.1.81
   D-tartrate -> H2O + Oxaloacetate  (cytosol)
   Genes: k141_441_10

66. D-xylonate dehydratase
   D-Xylonate <-> 2-dehydro-3-deoxy-D-arabinonate + H2O  (cytosol)
   Genes: k141_294_130

67. D-fructose 1-phosphate phosphatase
   D-Fructose 1-phosphate + H2O -> D-Fructose + Phosphate  (cytosol)
   Genes: k141_266_81 or k141_825_29

68. L-fucose isomerase, EC 5.3.1.3
   L-Fucose <-> L-fuculose  (cytosol)
   Genes: k141_714_84

69. L-fuculokinase, EC 2.7.1.51
   ATP + L-fuculose -> ADP + L-Fuculose 1-phosphate + H+  (cytosol)

70. Beta-fructofuranosidase, EC 3.2.1.26
   H2O + Sucrose 6-phosphate -> D-Fructose + D-Glucose 6-phosphate  (cytosol)
   Genes: k141_651_6

71. Phosphoglucomutase, EC 5.4.2.2, 5.4.2.5, 5.4.2.8
   D-Glucose 1-phosphate <-> D-Glucose 6-phosphate  (cytosol)
   Genes: k141_266_147 or k141_294_183 or k141_589_38 or k141_798_35 or k141_849_42

72. Alpha,alpha-trehalose-phosphate synthase (UDP-forming), EC 2.4.1.15
   D-Glucose 6-phosphate + UDPglucose -> H+ + Alpha,alpha'-Trehalose 6-phosphate + UDP  (cytosol)
   Genes: k141_368_2

73. Trehalose-6-phosphate hydrolase, EC 3.2.1.122, 3.2.1.93
   H2O + Alpha,alpha'-Trehalose 6-phosphate -> D-Glucose 6-phosphate + D-Glucose  (cytosol)
   Genes: k141_582_12 or k141_857_53

74. Trehalose-phosphatase, EC 3.1.3.12
   H2O + Alpha,alpha'-Trehalose 6-phosphate -> Phosphate + Trehalose  (cytosol)
   Genes: k141_368_2 or k141_582_7

75. Maltose trehalose isomerase, EC 5.4.99.16
   Trehalose <-> Maltose  (cytosol)
   Genes: k141_582_12 or k141_857_53

76. Amylomaltase (maltotriose), EC 2.4.1.25
   Maltose + Maltotriose -> D-Glucose + Maltotetraose  (cytosol)
   Genes: k141_294_196

77. Amylomaltase (maltotetraose), EC 2.4.1.25
   Maltose + Maltotetraose -> D-Glucose + Maltopentaose  (cytosol)
   Genes: k141_294_196

78. Amylomaltase (maltopentaose), EC 2.4.1.25
   Maltose + Maltopentaose -> D-Glucose + Maltohexaose  (cytosol)
   Genes: k141_294_196

79. Amylomaltase (maltohexaose), EC 2.4.1.25
   Maltose + Maltohexaose -> D-Glucose + Maltoheptaose  (cytosol)
   Genes: k141_294_196

80. Maltodextrin glucosidase (maltoheptaose), EC 3.2.1.20
   H2O + Maltoheptaose -> D-Glucose + Maltohexaose  (cytosol)
   Genes: k141_582_12 or k141_86_22

81. Maltodextrin glucosidase (maltohexaose), EC 3.2.1.20
   H2O + Maltohexaose -> D-Glucose + Maltopentaose  (cytosol)
   Genes: k141_582_12 or k141_86_22

82. Maltodextrin glucosidase (maltopentaose), EC 3.2.1.20, 3.2.1.74
   H2O + Maltopentaose -> D-Glucose + Maltotetraose  (cytosol)
   Genes: k141_582_12 or k141_86_22

83. Maltodextrin glucosidase (maltotetraose)
   H2O + Maltotetraose -> D-Glucose + Maltotriose  (cytosol)
   Genes: k141_582_12 or k141_86_22

84. Maltodextrin glucosidase (maltotriose), EC 3.2.1.20
   H2O + Maltotriose -> D-Glucose + Maltose  (cytosol)
   Genes: k141_582_12 or k141_86_22

85. Maltodextrin phosphorylase (maltopentaose), EC 2.4.1.1
   Maltopentaose + Phosphate <-> D-Glucose 1-phosphate + Maltotetraose  (cytosol)
   Genes: k141_98_9

86. Maltodextrin phosphorylase (maltohexaose), EC 2.4.1.1
   Maltohexaose + Phosphate <-> D-Glucose 1-phosphate + Maltopentaose  (cytosol)
   Genes: k141_98_9

87. Maltodextrin phosphorylase (maltoheptaose), EC 2.4.1.1
   Maltoheptaose + Phosphate <-> D-Glucose 1-phosphate + Maltohexaose  (cytosol)
   Genes: k141_98_9

88. UDPglucose--hexose-1-phosphate uridylyltransferase, EC 2.7.7.12
   Alpha-D-Galactose 1-phosphate + UDPglucose <-> D-Glucose 1-phosphate + UDPgalactose  (cytosol)

89. UDPglucose 4-epimerase, EC 5.1.3.2
   UDPglucose <-> UDPgalactose  (cytosol)
   Genes: k141_177_46 or k141_177_63 or k141_294_76 or k141_413_50 or k141_547_112 or k141_85_25

90. Galactarate dehydratase, EC 4.2.1.42
   D-Galactarate -> 5-Dehydro-4-deoxy-D-glucarate + H2O  (cytosol)
   Genes: k141_714_107

91. A-galactosidase (melibiose), EC 3.2.1.22
   H2O + Melibiose -> D-Galactose + D-Glucose  (cytosol)
   Genes: k141_471_52 or k141_86_22

92. Galactokinase, EC 2.7.1.6
   ATP + D-Galactose <-> ADP + Alpha-D-Galactose 1-phosphate + H+  (cytosol)
   Genes: k141_481_30

93. Galactitol-1-phosphate dehydrogenase, EC 1.1.1.251
   Galactitol 1-phosphate + NAD+ <-> H+ + NADH + D-Tagatose 6-phosphate  (cytosol)
   Genes: k141_605_11

94. Phosphofructokinase, EC 2.7.1.11, 2.7.1.144, 2.7.1.56
   ATP + D-Tagatose 6-phosphate -> ADP + H+ + D-Tagatose 1,6-biphosphate  (cytosol)
   Genes: k141_266_85 or k141_294_118

95. Glucuronate isomerase (D-glucuronate), EC 5.3.1.12
   D-Glucuronate <-> D-Fructuronate  (cytosol)
   Genes: k141_534_41

96. Mannonate oxidoreductase, EC 1.1.1.57
   D-Mannonate + NAD+ <-> D-Fructuronate + H+ + NADH  (cytosol)

97. Glucuronate isomerase (D-galacturonate), EC 5.3.1.12
   D-Galacturonate <-> D-Tagaturonate  (cytosol)
   Genes: k141_534_41

98. Tagaturonate reductase, EC 1.1.1.58
   D-Altronate + NAD+ <-> H+ + NADH + D-Tagaturonate  (cytosol)
   Genes: k141_534_39

99. Hydroxypyruvate isomerase, EC 5.3.1.22
   Hydroxypyruvate <-> 2-Hydroxy-3-oxopropanoate  (cytosol)

100. Hydroxypyruvate reductase (NADH), EC 1.1.1.26, 1.1.1.29, 1.1.1.81
   H+ + Hydroxypyruvate + NADH -> (R)-Glycerate + NAD+  (cytosol)
   Genes: k141_108_10 or k141_266_90 or k141_798_9 or k141_873_36

101. Hydroxypyruvate reductase (NADPH), EC 1.1.1.79, 1.1.1.81
   H+ + Hydroxypyruvate + NADPH -> (R)-Glycerate + NADP+  (cytosol)
   Genes: k141_266_90 or k141_873_36

102. B-galactosidase, EC 3.2.1.108, 3.2.1.23
   H2O + Lactose -> D-Galactose + D-Glucose  (cytosol)
   Genes: k141_266_72 or k141_547_152 or k141_687_13 or k141_857_34

103. B-galactosidase, EC 3.2.1.108, 3.2.1.23
   H2O + Lactose -> D-Galactose + D-Glucose  (periplasm)
   Genes: k141_548_76 or k141_687_13

104. Lyxose isomerase, EC 5.3.1.-
   L-Lyxose -> L-Xylulose  (cytosol)
   Genes: k141_146_6

105. L-xylulokinase, EC 2.7.1.53
   ATP + L-Xylulose -> ADP + H+ + L-Xylulose 5-phosphate  (cytosol)

106. L-xylulose 5-phosphate 3-epimerase, EC 5.-.-.-, 5.1.3.22
   L-Xylulose 5-phosphate -> L-Ribulose 5-phosphate  (cytosol)

107. Malate decarboxylating oxidoreductase (decarboxylating), EC 1.1.1.83
   D-Malate + NAD+ -> CO2 + NADH + Pyruvate  (cytosol)
   Genes: k141_887_19

108. D-mannonate hydrolyase, EC 4.2.1.8
   D-Mannonate -> 2-Dehydro-3-deoxy-D-gluconate + H2O  (cytosol)
   Genes: k141_226_4 or k141_483_29

109. 2-Oxobutanoate formate lyase, EC 2.3.1.54
   2-Oxobutanoate + CoA -> Formate + Propanoyl-CoA  (cytosol)
   Genes: k141_226_20 or (k141_226_20 and k141_226_21)

110. Phosphoglycolate phosphatase, EC 3.1.3.18
   2-Phosphoglycolate + H2O -> Glycolate + Phosphate  (cytosol)
   Genes: k141_548_34 or k141_589_38 or k141_727_9

111. Glycolate oxidase
   Glycolate + Menaquinone 8 -> Glyoxylate + Menaquinol 8  (cytosol)

112. Glycine transaminase, EC 2.6.1.4, 2.6.1.44
   L-Glutamate + Glyoxylate -> 2-Oxoglutarate + Glycine  (cytosol)
   Genes: k141_605_15

113. Phosphomannomutase, EC 5.4.2.8
   D-Mannose 1-phosphate <-> D-Mannose 6-phosphate  (cytosol)
   Genes: k141_798_35 or k141_849_42

114. Mannose 6-phosphate phosphatase
   H2O + D-Mannose 6-phosphate -> D-Mannose + Phosphate  (cytosol)
   Genes: k141_266_81 or k141_825_29

115. Hexokinase (D-mannose:ATP), EC 2.7.1.1, 2.7.1.7
   ATP + D-Mannose -> ADP + H+ + D-Mannose 6-phosphate  (cytosol)
   Genes: k141_825_245

116. Propane-1,2-diol:NADP+ 1-oxidoreductase, EC 1.1.1
   H+ + D-Lactaldehyde + NADPH -> (R)-Propane-1,2-diol + NADP+  (cytosol)
   Genes: k141_818_99

117. Phosphopentomutase, EC 5.4.2.2, 5.4.2.7
   Alpha-D-Ribose 1-phosphate <-> Alpha-D-Ribose 5-phosphate  (cytosol)
   Genes: k141_798_35 or k141_849_42

118. Ribose 5-phosphate phosphatase
   H2O + Alpha-D-Ribose 5-phosphate -> Phosphate + D-Ribose  (cytosol)
   Genes: k141_266_81 or k141_825_29

119. Ribokinase, EC 2.7.1.15
   ATP + D-Ribose -> ADP + H+ + Alpha-D-Ribose 5-phosphate  (cytosol)
   Genes: k141_651_4

120. L-rhamnose isomerase, EC 5.3.1.14
   L-Rhamnose <-> L-Rhamnulose  (cytosol)
   Genes: k141_146_6

121. Rhamnulokinase, EC 2.7.1.5
   ATP + L-Rhamnulose -> ADP + H+ + L-Rhamnulose 1-phosphate  (cytosol)
   Genes: k141_146_7

122. Sucrose hydrolyzing enzyme, EC 2.4.1.10, 2.4.1.4, 2.4.1.9, 3.2.1.10, 3.2.1.20, 3.2.1.26, 3.2.1.48
   H2O + Sucrose -> D-Fructose + D-Glucose  (cytosol)
   Genes: k141_582_12 or k141_651_6

123. UDP-N-acetyl-D-glucosamine pyrophosphohydrolase (periplasm), EC 3.6.1.45
   H2O + UDP-N-acetyl-D-glucosamine -> N-Acetyl-D-glucosamine 1-phosphate + 2 H+ + UMP  (periplasm)
   Genes: k141_812_70

124. N-acetyl-D-glucosamine 1-phosphatase (periplasm), EC 3.1.3.10
   N-Acetyl-D-glucosamine 1-phosphate + H2O -> N-Acetyl-D-glucosamine + Phosphate  (periplasm)

125. Acyl-CoA dehydrogenase (pentanoyl-CoA)
   FAD + Pentanoyl-CoA <-> FADH2 + Pent-2-enoyl-CoA  (cytosol)
   Genes: k141_903_21

126. Xylose isomerase, EC 5.3.1.5
   D-Xylose <-> D-Xylulose  (cytosol)
   Genes: k141_458_18

127. Xylulokinase, EC 2.7.1.17
   ATP + D-Xylulose -> ADP + H+ + D-Xylulose 5-phosphate  (cytosol)
   Genes: k141_458_19 or k141_481_20

128. Phenylacetate-CoA ligase, EC 6.2.1.30
   ATP + CoA + Phenylacetic acid -> AMP + Phenylacetyl-CoA + Diphosphate  (cytosol)
   Genes: k141_897_22

129. Phenylacetyl-CoA thioesterase
   H2O + Phenylacetyl-CoA -> CoA + H+ + Phenylacetic acid  (cytosol)

Genes: k141_226_32, k141_897_56, k141_873_36, k141_107_30, k141_582_12, k141_146_16, k141_727_17, k141_727_18, k141_146_3, k141_141_18, k141_605_11, k141_481_39, k141_483_30, k141_281_19, k141_582_18, k141_714_107, k141_294_196, k141_812_67, k141_825_245, k141_714_84, k141_481_21, k141_368_9, k141_547_113, k141_812_76, k141_873_10, k141_897_66, k141_714_109, k141_302_12, k141_818_99, k141_651_4, k141_107_6, k141_441_10, k141_294_130, k141_266_81, k141_825_29, k141_481_22, k141_651_6, k141_294_180, k141_303_53, k141_481_30, k141_471_52, k141_86_22, k141_714_82, k141_605_15, k141_534_41, k141_294_167, k141_108_10, k141_266_90, k141_798_9, k141_266_72, k141_547_152, k141_687_13, k141_857_34, k141_548_76, k141_146_6, k141_887_19, k141_459_37, k141_481_33, k141_857_44, k141_294_122, k141_294_124, k141_98_9, k141_65_33, k141_65_32, k141_294_147, k141_294_148, k141_226_4, k141_483_29, k141_857_53, k141_226_20, k141_226_21, k141_471_22, k141_897_22, k141_266_85, k141_294_118, k141_548_34, k141_589_38, k141_727_9, k141_266_147, k141_294_183, k141_798_35, k141_849_42, k141_582_7, k141_294_41, k141_582_6, k141_458_19, k141_481_20, k141_849_38, k141_146_7, k141_146_4, k141_534_39, k141_65_37, k141_368_2, k141_812_70, k141_177_46, k141_177_63, k141_294_76, k141_413_50, k141_547_112, k141_85_25, k141_903_21, k141_458_18